4-hydroxymandelate degradation in an organism or community that the file does not name
Subsystem of DF (cumbof/muODE), a genome-scale metabolic model of an organism or community that the file does not name. It holds 3 reactions and 1 gene.

- H2O + NAD + p-Hydroxybenzaldehyde <=> 2 H+ + NADH + 4-Hydroxybenzoate in the cytosol. 4-hydroxybenzaldehyde:NAD+ oxidoreductase (EC 1.2.1.28), no gene assigned.
- H2O + NADP + p-Hydroxybenzaldehyde <=> 2 H+ + NADPH + 4-Hydroxybenzoate in the cytosol. 4-Hydroxybenzaldehyde:NADP+ oxidoreductase (EC 1.2.1.96), encoded by CP102279_1_632.
- H2O + NAD + 3-Hydroxybenzaldehyde <=> 2 H+ + NADH + 3-Hydroxybenzoate in the cytosol. 3-hydroxybenzaldehyde:NAD+ oxidoreductase (EC 1.2.1.28), no gene assigned.